Organism: Buchnera aphidicola str. Sg (Schizaphis graminum)
Category: Metabolite Pathway / Metabolic
Propagated by homology from SMP0002040

## Summary
Uracil is a pyrimidine nucleobase found in RNA, and can be used as a source of nitrogen for E. coli. There are at least three pathways through which uracil is degraded. This one begins with uracil, which originates from purine degradation. The putative monooxygenase enzyme rutA catalyzes the breakdown of uracil into peroxyaminoacrylate, using FMNH2 as a cofactor. Peroxyaminoacrylate is then broken down into both carbamic acid and 3-aminoacrylate following the addition of a water molecule by the putative isochorismatase family protein rutB. Carbamic acid can then spontaneously, with the addition of a hydrogen ion, split into an ammonium ion and a molecule of carbon dioxide. 3-aminoacrylate, on the other hand, is catalyzed by the UPF0076 protein rutC to form 2-aminoacrylic acid. This compound enters into a reaction catalyzed by protein rutD, which adds a water molecule and hydrogen ion and forms malonic semialdehyde with ammonium being a byproduct. Finally, the putative NADH dehydrogenase/NAD(P)H nitroreductase rutE complex converts malonic semialdehyde into hydroxypropionic acid, which is then used to form other necessary chemicals. The ammonium ions produced will be the important source of nitrogen for the bacteria.

Pathway: Uracil Degradation III (SMP0469581)